Cardiolipin Biosynthesis CL(11:0/11:0/18:2(9Z,11Z)/i-24:0) (SMP0606377)

Organism: Rattus norvegicus
Category: Metabolite Pathway / Metabolic
Propagated by homology from SMP0182638

Description:
Cardiolipin (CL) is an important component of the inner mitochondrial membrane where it constitutes about 20% of the total lipid composition. It is essential for the optimal function of numerous enzymes that are involved in mitochondrial energy metabolism (Wikipedia). Cardiolipin biosynthesis occurs mainly in the mitochondria, but there also exists an alternative synthesis route for CDP-diacylglycerol that takes place in the endoplasmic reticulum. This second route may supplement this pathway. All membrane-localized enzymes are coloured dark green in the image. First, dihydroxyacetone phosphate (or glycerone phosphate) from glycolysis is used by the cytosolic enzyme glycerol-3-phosphate dehydrogenase [NAD(+)] to synthesize sn-glycerol 3-phosphate. Second, the mitochondrial outer membrane enzyme glycerol-3-phosphate acyltransferase esterifies an acyl-group to the sn-1 position of sn-glycerol 3-phosphate to form 1-acyl-sn-glycerol 3-phosphate (lysophosphatidic acid or LPA). Third, the enzyme 1-acyl-sn-glycerol-3-phosphate acyltransferase converts LPA into phosphatidic acid (PA or 1,2-diacyl-sn-glycerol 3-phosphate) by esterifying an acyl-group to the sn-2 position of the glycerol backbone. PA is then transferred to the inner mitochondrial membrane to continue cardiolipin synthesis. Fourth, magnesium-dependent phosphatidate cytidylyltransferase catalyzes the conversion of PA into CDP-diacylglycerol. Fifth, CDP-diacylglycerol--glycerol-3-phosphate 3-phosphatidyltransferase synthesizes phosphatidylglycerophosphate (PGP). Sixth, phosphatidylglycerophosphatase and protein-tyrosine phosphatase dephosphorylates PGP to form phosphatidylglycerol (PG). Last, cardiolipin synthase catalyzes the synthesis of cardiolipin by transferring a phosphatidyl group from a second CDP-diacylglycerol to PG. It requires a divalent metal cation cofactor.

References:
PMID 15057822, PMID 22673903, PMID 15489334, PMID 15632090